A KEGG organism pathway
Organism: Amycolatopsis sp. FBCC-B4732 (Prokaryotes > Bacteria > Actinomycetota > Amycolatopsis)
Genes are placed on KEGG's reference pathway by orthology. The organism may not use every step.
Only part of this genome's gene assignments is listed here.

## Reactions
  GTP => 2,5-Diamino-6-(5-phospho-D-ribosylamino)pyrimidin-4(3H)-one. GTP + 4 H2O <=> Formate + 2,5-Diamino-6-(5-phospho-D-ribosylamino)pyrimidin-4(3H)-one + 2 Orthophosphate (R00425, EC 3.5.4.25). Catalysed by 3,4-dihydroxy 2-butanone 4-phosphate synthase / GTP cyclohydrolase II: MUY14_22370.
  D-Ribulose 5-phosphate => L-3,4-Dihydroxybutan-2-one 4-phosphate. D-Ribulose 5-phosphate <=> L-3,4-Dihydroxybutan-2-one 4-phosphate + Formate (R07281, EC 4.1.99.12). Catalysed by 3,4-dihydroxy 2-butanone 4-phosphate synthase / GTP cyclohydrolase II: MUY14_22370.
  5-Amino-6-(1-D-ribitylamino)uracil + L-3,4-Dihydroxybutan-2-one 4-phosphate => 6,7-Dimethyl-8-(D-ribityl)lumazine. 5-Amino-6-(1-D-ribitylamino)uracil + L-3,4-Dihydroxybutan-2-one 4-phosphate <=> 6,7-Dimethyl-8-(D-ribityl)lumazine + 2 H2O + Orthophosphate (R04457, EC 2.5.1.78). Catalysed by 6,7-dimethyl-8-ribityllumazine synthase: ribH (MUY14_22365).
  Riboflavin => FMN. ATP + Riboflavin <=> ADP + FMN (R00549, EC 2.7.1.26). Catalysed by riboflavin kinase / FMN adenylyltransferase: MUY14_04525, MUY14_23865.
  FMN => FAD. ATP + FMN <=> Diphosphate + FAD (R00161, EC 2.7.7.2). Catalysed by riboflavin kinase / FMN adenylyltransferase: MUY14_04525, MUY14_23865.
  Reduced FMN => Dimethylbenzimidazole. Reduced FMN + Oxygen <=> Dimethylbenzimidazole + D-Erythrose 4-phosphate + H2O (R09083, EC 1.13.11.79). Catalysed by 5,6-dimethylbenzimidazole synthase: bluB (MUY14_01250).

This pathway is Riboflavin metabolism - Amycolatopsis sp. FBCC-B4732.
KEGG pathway aprt00740
Class: Metabolism > Metabolism of cofactors and vitamins
